AGORA2 Acinetobacter baumannii OIFC180: Aminosugar metabolism
Organism: Acinetobacter baumannii OIFC180
9 reactions and 12 genes.

- D-Fructose 6-phosphate + L-glutamine => D-Glucosamine 6-phosphate + L-glutamate in the cytosol. Glutamine-Fructose-6-Phosphate Transaminase (EC 2.6.1.16), encoded by 903903.3.3270.peg. MetaNetX MNXR100107.
- N-Acetyl-D-glucosamine 1-phosphate + H+ + UTP => Diphosphate + UDP-N-acetyl-alpha-D-glucosamine(2-) in the cytosol. UDP-N-Acetylglucosamine Diphosphorylase (EC 2.7.7.23), encoded by 903903.3.3271_5_4.peg. MetaNetX MNXR105033.
- UDP-N-acetyl-alpha-D-glucosamine(2-) <=> UDP-N-acetyl-D-mannosamine in the cytosol. UDP-N-acetylglucosamine 2-epimerase (EC 5.1.3.14), encoded by ACIN5180_RS22410 or ACIN5180_RS22340 or ACIN5180_RS17095. MetaNetX MNXR55976.
- H2O + UDP-N-acetyl-alpha-D-glucosamine(2-) <=> N-acetyl-D-mannosamine + H+ + UDP in the cytosol. UDP-N-acetyl-D-glucosamine 2-epimerase (Hydrolysis) (EC 3.2.1.183, 5.1.3.14, 5.1.3.7), encoded by ACIN5180_RS17095 or ACIN5180_RS22410 or ACIN5180_RS22340. KEGG R00414; MetaNetX MNXR105025.
- N-acetyl-D-mannosamine + H2O + Phosphoenolpyruvate => N-acetylneuraminate + phosphate in the cytosol. N-acetylneuraminate synthase (EC 2.5.1.56, 4.1.3.19), encoded by ACIN5180_RS22345. MetaNetX MNXR26433.
- N-acetylneuraminate + CTP => CMP-N-acetyl-beta-neuraminate(2-) + Diphosphate in the cytosol. CMP Sialic Acid Synthase (EC 2.7.7.43), encoded by ACIN5180_RS22360. MetaNetX MNXR68555.
- UDP-N-acetyl-alpha-D-glucosamine(2-) <=> UDP-N-acetyl-D-galactosamine(2-) in the cytosol. UDP-N-Acetylglucosamine 4-Epimerase (EC 5.1.3.7), encoded by ACIN5180_RS22420 or ACIN5180_RS16355 or ACIN5180_RS22455. MetaNetX MNXR55978.
- (R)-3-Hydroxytetradecanoyl-[acyl-carrier protein] + UDP-N-acetyl-alpha-D-glucosamine(2-) <=> acyl carrier protein + UDP-3-O-(3-hydroxytetradecanoyl)-N-acetylglucosamine in the cytosol. UDP-N-acetylglucosamine acyltransferase (EC 2.3.1.129), encoded by ACIN5180_RS16475. MetaNetX MNXR38095.
- Phosphoenolpyruvate + UDP-N-acetyl-alpha-D-glucosamine(2-) <=> phosphate + UDP-N-acetyl-3-O-(1-carboxyvinyl)-D-glucosamine in the cytosol. UDP-N-acetylglucosamine 1-carboxyvinyltransferase (EC 2.5.1.7), encoded by ACIN5180_RS06825. MetaNetX MNXR55980.